1262907.0 (lanl/friendlyNets): Lysine biosynthesis
Organism: Mycoplasma sp. CAG:877
3 reactions and 1 gene.
The model file names no subsystems; reactions are grouped by the subsystem or pathway that their identifiers have in BiGG, VMH, KEGG or MetaCyc, so a group may be only a fragment of its pathway.

reaction | equation | compartment | EC | gene rule | PMID
rxn03012 | L-2-Amino-6-oxopimelate → tetrahydrodipicolinate + H2O + H+ | cytosol | 3.5.99.- | - | -
UDP-N-acetylmuramoyl-L-alanyl-D-glutamate:(L)-meso-2,6-diaminoheptanedioate gamma-ligase (ADP-forming) | meso-2,6-Diaminopimelate + ATP + UDP-N-acetylmuramoyl-L-alanyl-D-glutamate → ADP + Phosphate + H+ + UDP-N-acetylmuramoyl-L-alanyl-D-gamma-glutamyl-meso-2-6-diaminopimelate | cytosol | 6.3.2.13 | - | -
UDP-N-acetylmuramoyl-L-alanyl-D-glutamyl-meso-2,6-diaminoheptanedioate:D-alanyl-D-alanine ligase(ADP-forming) | UDP-N-acetylmuramoyl-L-alanyl-D-gamma-glutamyl-meso-2-6-diaminopimelate + ATP + Ala-Ala → ADP + Phosphate + H+ + UDP-N-acetylmuramoyl-L-alanyl-D-glutamyl-6-carboxy-L-lysyl-D-alanyl- D-alanine | cytosol | 6.3.2.10, 6.3.2.15 | CCY79682.1 | -